2702.168 (emmamglass/bacterialvaginosis_interactions): Pantothenate and CoA biosynthesis
Organism: Gardnerella vaginalis
9 reactions and 6 genes.
The model file names no subsystems; reactions are grouped by the subsystem or pathway that their identifiers have in BiGG, VMH, KEGG or MetaCyc, so a group may be only a fragment of its pathway.
The model names genes by KEGG entries, such as gvg:HMPREF0421_20896. These are probably homologs, not this organism's own genes.

1. Acetolactate Synthase (rxn33164_c), EC 2.2.1.6
   2 Pyruvate + H+ => ALCTT + CO2  (cytosol)
   Genes: gvg:HMPREF0421_20896

2. CoA:apo-[acyl-carrier-protein] pantetheinephosphotransferase (rxn06023_c), EC 2.7.8.-, 2.7.8.7
   apo-ACP + CoA <=> Adenosine 3-5-bisphosphate + ACP  (cytosol)
   Genes: gvh:HMPREF9231_0309

3. (R)-Pantoate:NADP+ 2-oxidoreductase (rxn37906_c), EC 1.1.1.169
   Pantoate + NADP <=> 2-Dehydropantoate + NADPH + H+  (cytosol)
   Genes: gvg:HMPREF0421_20203

4. ATP:pantothenate 4'-phosphotransferase (rxn02128_c), EC 2.7.1.33, 2.7.1.34
   Pantetheine + ATP <=> Phosphopantetheine + ADP + H+  (cytosol)
   Genes: gvh:HMPREF9231_0649

5. Pantetheine-Phosphate Adenylyltransferase (rxn32643_c), EC 2.7.7.3
   Phosphopantetheine + ATP => PPi + Dephospho-CoA  (cytosol)
   Genes: gvh:HMPREF9231_0402

6. Dephospho-Coa Kinase (rxn33067_c), EC 2.7.1.24
   Dephospho-CoA + ATP => ADP + CoA + H+  (cytosol)
   Genes: gvh:HMPREF9231_0594

7. ATP:pantothenate 4'-phosphotransferase (rxn03047_c), EC 2.7.1.33
   N-Pantothenoylcysteine + ATP <=> (R)-4'-Phosphopantothenoyl-L-cysteine + ADP + H+  (cytosol)
   Genes: gvh:HMPREF9231_0649

8. (R)-pantetheine amidohydrolase (rxn02130_c), EC 3.5.1.92
   H2O + Pantetheine <=> Cysteamine + PAN  (cytosol)

9. ATP:pantothenate 4'-phosphotransferase (rxn12510_c), EC 2.7.1.33
   PAN + ATP <=> 4-phosphopantothenate + ADP + H+  (cytosol)
   Genes: gvh:HMPREF9231_0649

Genes: gvg:HMPREF0421_20896, gvh:HMPREF9231_0594, gvh:HMPREF9231_0309, gvh:HMPREF9231_0402, gvg:HMPREF0421_20203, gvh:HMPREF9231_0649